maintenance in Arabidopsis thaliana
Subsystem of Arnold2014_fum2_Cold_Loopless_100140 (HAHerrmann/FluxSamplingCol0Fum2), a genome-scale metabolic model of Arabidopsis thaliana. It holds 3 reactions.

reaction | equation | compartment | EC | gene rule | PMID
Maintenance | H2O, water + ATP => Orthophosphate + ADP + H+, proton | cytosol | - | - | - Closed in the default model.
Maintenance | ATP + H2O, water => H+, proton + ADP + Orthophosphate | chloroplast | - | - | - Closed in the default model.
Maintenance | H2O, water + ATP => Orthophosphate + ADP + H+, proton | mitochondrion | - | - | - Closed in the default model.